Path2Models BMID000000141226: Aminoacyl-tRNA biosynthesis
Organism: Desulfovibrio aespoeensis (strain ATCC 700646 / DSM 10631 / Aspo-2)
27 reactions and 54 genes.
The model assigns no subsystems; reactions are grouped by the KEGG pathway of their KEGG reaction, so a group may be only a fragment of its pathway. Arrows are two-way because the pipeline did not curate directions.

reaction | equation | compartment | EC | gene rule | PMID
selenophosphate:L-seryl-tRNASec selenium transferase | H(+) + phosphate + L-selenocysteinyl-tRNA(Sec) ⇌ selenophosphate + L-seryl-tRNA(Sec) | intracellular | 2.9.1.1 | Daes_1152 or MetaCyc_GH9Z_1170_MONOMER | -
L-serine:tRNASec ligase (AMP-forming) | H(+) + ATP + L-serine + tRNA(Sec) ⇌ diphosphate(3-) + AMP + L-seryl-tRNA(Sec) | intracellular | 6.1.1.11 | Daes_2992 or MetaCyc_GH9Z_3050_MONOMER | -
L-glutamate:tRNA(Glu) ligase (AMP-forming) | ATP + L-glutamate + tRNA(Glu) ⇌ diphosphate(3-) + AMP + L-glutamyl-tRNA(Glu) | intracellular | 6.1.1.17, 6.1.1.24 | Daes_2806 or MetaCyc_GH9Z_2862_MONOMER | -
Glu-tRNA(Gln):L-glutamine amido-ligase(ADP-forming) | H2O + ATP + L-glutamine zwitterion + L-glutamyl-tRNA(Glu) ⇌ 2 H(+) + ADP + L-glutamate + Gln-tRNA(Gln) + phosphate | intracellular | 6.3.5.7 | Daes_2124 or Daes_2323 or Daes_2324 or MetaCyc_GH9Z_2171_MONOMER or MetaCyc_GH9Z_2376_MONOMER or MetaCyc_GH9Z_2377_MONOMER | -
L-Glutamine:tRNA(Gln) ligase (AMP-forming) | H(+) + diphosphate(3-) + AMP + Gln-tRNA(Gln) ⇌ ATP + L-glutamine zwitterion + tRNA(Gln) | intracellular | 6.1.1.18 | Daes_2924 or MetaCyc_GH9Z_2980_MONOMER | -
Asp-tRNA(Asn):L-glutamine amido-ligase (ADP-forming) | H2O + ATP + L-glutamine zwitterion + L-aspartyl-tRNA(Asn) ⇌ 2 H(+) + ADP + L-glutamate + Asn-tRNA(Asn) + phosphate | intracellular | 6.3.5.6 | Daes_2124 or Daes_2323 or Daes_2324 or MetaCyc_GH9Z_2171_MONOMER or MetaCyc_GH9Z_2376_MONOMER or MetaCyc_GH9Z_2377_MONOMER | -
L-Asparagine:tRNA(Asn) ligase (AMP-forming) | H(+) + diphosphate(3-) + AMP + Asn-tRNA(Asn) ⇌ L-asparagine zwitterion + ATP + tRNA(Asn) | intracellular | 6.1.1.22 | Daes_1850 or MetaCyc_GH9Z_1888_MONOMER | -
L-Aspartate:tRNAAsp ligase (AMP-forming) | ATP + L-aspartate(1-) + tRNA(Asn) ⇌ diphosphate(3-) + AMP + L-aspartyl-tRNA(Asn) | intracellular | 6.1.1.-, 6.1.1.23 | MetaCyc_GH9Z_1888_MONOMER | -
L-Aspartate:tRNA(Asp) ligase (AMP-forming) | ATP + L-aspartate(1-) + tRNA(Asp) ⇌ diphosphate(3-) + AMP + L-aspartyl-tRNA(Asn) | intracellular | 6.1.1.12, 6.1.1.23 | Daes_0235 or MetaCyc_GH9Z_235_MONOMER | -
L-Isoleucine:tRNA(Ile) ligase (AMP-forming) | H(+) + diphosphate(3-) + AMP + L-isoleucyl-tRNA(Ile) ⇌ L-isoleucine zwitterion + ATP + tRNA(Ile) | intracellular | 6.1.1.5 | Daes_1709 or MetaCyc_GH9Z_1741_MONOMER | -
L-Histidine:tRNA(His) ligase (AMP-forming) | H(+) + diphosphate(3-) + AMP + L-histidyl-tRNA(His) ⇌ L-histidine zwitterion + ATP + tRNA(His) | intracellular | 6.1.1.21 | Daes_0236 or MetaCyc_GH9Z_236_MONOMER | -
L-Phenylalanine:tRNA(Ala) ligase (AMP-forming) | H(+) + diphosphate(3-) + AMP + L-phenylalanyl-tRNA(Phe) ⇌ ATP + tRNA(Phe) + L-phenylalanine | intracellular | 6.1.1.20 | Daes_2019 or Daes_2020 or MetaCyc_GH9Z_2063_MONOMER or MetaCyc_GH9Z_2064_MONOMER | -
L-Arginine:tRNA(Arg) ligase (AMP-forming) | 2 H(+) + diphosphate(3-) + AMP + Arg-tRNA(Arg) ⇌ ATP + L-argininium(1+) + tRNA(Arg) | intracellular | 6.1.1.19 | Daes_0277 or MetaCyc_GH9Z_277_MONOMER | -
L-Cysteine:tRNA(Cys) ligase (AMP-forming) | H(+) + ATP + L-cysteine zwitterion + tRNA(Cys) ⇌ diphosphate(3-) + AMP + L-cysteinyl-tRNA(Cys) | intracellular | 6.1.1.16 | Daes_0316 or Daes_2350 or MetaCyc_GH9Z_318_MONOMER | -
glycine:tRNA(Gly) ligase (AMP-forming) | H(+) + diphosphate(3-) + AMP + glycyl-tRNA(Gly) ⇌ glycine + ATP + tRNA(Gly) | intracellular | 6.1.1.14 | Daes_1728 or Daes_1729 or MetaCyc_GH9Z_1760_MONOMER or MetaCyc_GH9Z_1761_MONOMER | -
L-Serine:tRNA(Ser) ligase (AMP-forming) | H(+) + diphosphate(3-) + AMP + L-seryl-tRNA(Ser) ⇌ ATP + L-serine + tRNA(Ser) | intracellular | 6.1.1.11 | Daes_2992 or MetaCyc_GH9Z_3050_MONOMER | -
L-Methionine:tRNAMet ligase (AMP-forming) | H(+) + diphosphate(3-) + AMP + Met-tRNA(Met) ⇌ ATP + L-methionine zwitterion + tRNA(Met) | intracellular | 6.1.1.10 | Daes_1199 or MetaCyc_GH9Z_1218_MONOMER | -
L-Valine:tRNAVal ligase (AMP-forming) | H(+) + diphosphate(3-) + AMP + L-valyl-tRNA(Val) ⇌ L-valine zwitterion + ATP + tRNA(Val) | intracellular | 6.1.1.9 | Daes_0744 or MetaCyc_GH9Z_754_MONOMER | -
L-Alanine:tRNA(Ala) ligase (AMP-forming) | H(+) + diphosphate(3-) + AMP + Ala-tRNA(Ala) ⇌ ATP + L-alanine zwitterion + tRNA(Ala) | intracellular | 6.1.1.7 | Daes_2735 or MetaCyc_GH9Z_2789_MONOMER | -
L-Lysine:tRNALys ligase (AMP-forming) | H(+) + ATP + L-lysinium(1+) + MNXM95609 ⇌ diphosphate(3-) + AMP + L-lysyl-tRNA(Lys) | intracellular | 6.1.1.6 | Daes_1396 or MetaCyc_GH9Z_1423_MONOMER | -
L-Leucine:tRNA(Leu) ligase (AMP-forming) | H(+) + diphosphate(3-) + AMP + Leu-tRNA(Leu) ⇌ L-leucine zwitterion + ATP + tRNA(Leu) | intracellular | 6.1.1.4 | Daes_2821 or MetaCyc_GH9Z_2877_MONOMER | -
L-Threonine:tRNA(Thr) ligase (AMP-forming) | H(+) + diphosphate(3-) + AMP + L-threonyl-tRNA(Thr) ⇌ L-threonine zwitterion + ATP + tRNA(Thr) | intracellular | 6.1.1.3 | Daes_2024 or MetaCyc_GH9Z_2068_MONOMER | -
L-Tryptophan -tRNA(Trp) ligase (AMP-forming) | H(+) + diphosphate(3-) + AMP + L-tryptophyl-tRNA(Trp) ⇌ ATP + tRNA(Trp) + L-tryptophan zwitterion | intracellular | 6.1.1.2 | Daes_2474 or MetaCyc_GH9Z_2528_MONOMER | -
L-Tyrosine:tRNA(Tyr) ligase (AMP-forming) | H(+) + diphosphate(3-) + AMP + L-tyrosyl-tRNA(Tyr) ⇌ ATP + L-tyrosine zwitterion + tRNA(Tyr) | intracellular | 6.1.1.1 | Daes_3101 or MetaCyc_GH9Z_3159_MONOMER | -
L-proline:tRNA(Pro) ligase (AMP-forming) | H(+) + diphosphate(3-) + AMP + L-prolyl-tRNA(Pro) ⇌ L-proline + ATP + tRNA(Pro) | intracellular | 6.1.1.15 | Daes_2367 or MetaCyc_GH9Z_2420_MONOMER | -
L-Glutamate:tRNA(Gln) ligase (AMP-forming) | H(+) + ATP + tRNA(Gln) + L-glutamate ⇌ diphosphate(3-) + AMP + L-glutamyl-tRNA(Glu) | intracellular | 6.1.1.24 | MetaCyc_GH9Z_2862_MONOMER | -
10-Formyltetrahydrofolate:L-methionyl-tRNA N-formyltransferase | (6S)-5,6,7,8-tetrahydrofolate + N-formylmethionyl-tRNA(fMet) ⇌ 10-formyltetrahydrofolate(2-) + Met-tRNA(Met) | intracellular | 2.1.2.9 | Daes_0233 | -

Genes: Daes_1152, MetaCyc_GH9Z_1170_MONOMER, Daes_0233, Daes_2806, MetaCyc_GH9Z_2862_MONOMER, Daes_1709, MetaCyc_GH9Z_1741_MONOMER, Daes_1850, MetaCyc_GH9Z_1888_MONOMER, Daes_0236, MetaCyc_GH9Z_236_MONOMER, Daes_2019, Daes_2020, MetaCyc_GH9Z_2063_MONOMER, MetaCyc_GH9Z_2064_MONOMER, Daes_0277, MetaCyc_GH9Z_277_MONOMER, Daes_2924, MetaCyc_GH9Z_2980_MONOMER, Daes_0316, Daes_2350, MetaCyc_GH9Z_318_MONOMER, Daes_1728, Daes_1729, MetaCyc_GH9Z_1760_MONOMER, MetaCyc_GH9Z_1761_MONOMER, Daes_0235, MetaCyc_GH9Z_235_MONOMER, Daes_2992, MetaCyc_GH9Z_3050_MONOMER, Daes_1199, MetaCyc_GH9Z_1218_MONOMER, Daes_0744, MetaCyc_GH9Z_754_MONOMER, Daes_2735, MetaCyc_GH9Z_2789_MONOMER, Daes_1396, MetaCyc_GH9Z_1423_MONOMER, Daes_2821, MetaCyc_GH9Z_2877_MONOMER, Daes_2024, MetaCyc_GH9Z_2068_MONOMER, Daes_2474, MetaCyc_GH9Z_2528_MONOMER, Daes_3101, MetaCyc_GH9Z_3159_MONOMER, Daes_2367, MetaCyc_GH9Z_2420_MONOMER, Daes_2124, Daes_2323, Daes_2324, MetaCyc_GH9Z_2171_MONOMER, MetaCyc_GH9Z_2376_MONOMER, MetaCyc_GH9Z_2377_MONOMER